Fatty acid elongation in an organism or community that the file does not name
Subsystem of Vibrionaceae_NWS_MAG_00017__testmultiplegenomes_RAST_fbamodel_SEED_model (TheMEMOLab/SalmonMicrobialGenomeAtlas_SMGA), a genome-scale metabolic model of an organism or community that the file does not name. It holds 14 reactions and 4 genes.
The model file names no subsystems; reactions are grouped by the subsystem or pathway that their identifiers have in BiGG, VMH, KEGG or MetaCyc, so a group may be only a fragment of its pathway.

reaction | equation | compartment | EC | gene rule | PMID
rxn03240_c0: (S)-3-Hydroxyhexadecanoyl-CoA hydro-lyase | (S)-3-Hydroxyhexadecanoyl-CoA <-> H2O + (2E)-Hexadecenoyl-CoA | cytosol_0 | 4.2.1.17, 4.2.1.74 | Vibrionaceae_NWS_MAG_00017__testmultiplegenomes.RAST.CDS.2508 or Vibrionaceae_NWS_MAG_00017__testmultiplegenomes.RAST.CDS.2009 | -
rxn03249_c0: (S)-Hydroxyhexanoyl-CoA:NAD+ oxidoreductase | NAD + (S)-Hydroxyhexanoyl-CoA <-> NADH + H+ + 3-Oxohexanoyl-CoA | cytosol_0 | 1.1.1.211, 1.1.1.35 | Vibrionaceae_NWS_MAG_00017__testmultiplegenomes.RAST.CDS.2508 or Vibrionaceae_NWS_MAG_00017__testmultiplegenomes.RAST.CDS.2009 | -
rxn00874_c0: butanoyl CoA acetyl CoA C butanoyltransferase | Acetyl-CoA + Butyryl-CoA <-> CoA + 3-Oxohexanoyl-CoA | cytosol_0 | 2.3.1.16, 2.3.1.9 | Vibrionaceae_NWS_MAG_00017__testmultiplegenomes.RAST.CDS.2507 | -
rxn03250_c0: (S)-Hydroxyhexanoyl-CoA hydro-lyase | (S)-Hydroxyhexanoyl-CoA <-> H2O + (2E)-Hexenoyl-CoA | cytosol_0 | 4.2.1.-, 4.2.1.17, 4.2.1.74 | Vibrionaceae_NWS_MAG_00017__testmultiplegenomes.RAST.CDS.2508 or Vibrionaceae_NWS_MAG_00017__testmultiplegenomes.RAST.CDS.2009 | -
rxn03248_c0: Hexanoyl-CoA:acetyl-CoA C-acyltransferase | Acetyl-CoA + Hexanoyl-CoA <-> CoA + 3-Oxooctanoyl-CoA | cytosol_0 | 2.3.1.16 | Vibrionaceae_NWS_MAG_00017__testmultiplegenomes.RAST.CDS.2507 | -
rxn03245_c0: (S)-Hydroxydecanoyl-CoA hydro-lyase | (S)-Hydroxydecanoyl-CoA <-> H2O + (2E)-Decenoyl-CoA | cytosol_0 | 4.2.1.17, 4.2.1.74 | Vibrionaceae_NWS_MAG_00017__testmultiplegenomes.RAST.CDS.2009 or Vibrionaceae_NWS_MAG_00017__testmultiplegenomes.RAST.CDS.2508 | -
rxn02911_c0: (S)-3-Hydroxydodecanoyl-CoA hydro-lyase | (S)-3-Hydroxydodecanoyl-CoA <-> H2O + (2E)-Dodecenoyl-CoA | cytosol_0 | 4.2.1.17, 4.2.1.74 | Vibrionaceae_NWS_MAG_00017__testmultiplegenomes.RAST.CDS.2508 or Vibrionaceae_NWS_MAG_00017__testmultiplegenomes.RAST.CDS.2009 | -
rxn02680_c0: Octanoyl-CoA:acetyl-CoA C-acyltransferase | Acetyl-CoA + Octanoyl-CoA <-> CoA + 3-Oxodecanoyl-CoA | cytosol_0 | 2.3.1.16 | Vibrionaceae_NWS_MAG_00017__testmultiplegenomes.RAST.CDS.2507 or Vibrionaceae_NWS_MAG_00017__testmultiplegenomes.RAST.CDS.2507 | -
rxn02804_c0: myristoyl-CoA:acetylCoA C-myristoyltransferase | Acetyl-CoA + Myristoyl-CoA <-> CoA + 3-Oxopalmitoyl-CoA | cytosol_0 | 2.3.1.155, 2.3.1.16 | Vibrionaceae_NWS_MAG_00017__testmultiplegenomes.RAST.CDS.2507 | -
rxn03247_c0: (S)-Hydroxyoctanoyl-CoA hydro-lyase | (S)-Hydroxyoctanoyl-CoA <-> H2O + (2E)-Octenoyl-CoA | cytosol_0 | 4.2.1.17, 4.2.1.74 | Vibrionaceae_NWS_MAG_00017__testmultiplegenomes.RAST.CDS.2508 or Vibrionaceae_NWS_MAG_00017__testmultiplegenomes.RAST.CDS.2009 | -
rxn03243_c0: Decanoyl-CoA:acetyl-CoA C-acyltransferase | Acetyl-CoA + Decanoyl-CoA <-> CoA + 3-Oxododecanoyl-CoA | cytosol_0 | 2.3.1.16 | Vibrionaceae_NWS_MAG_00017__testmultiplegenomes.RAST.CDS.2507 or Vibrionaceae_NWS_MAG_00017__testmultiplegenomes.RAST.CDS.2507 | -
rxn00943_c0: Palmitoyl-CoA hydrolase | H2O + Palmitoyl-CoA -> CoA + H+ + Palmitate | cytosol_0 | 3.1.2.2, 3.1.2.22 | Vibrionaceae_NWS_MAG_00017__testmultiplegenomes.RAST.CDS.3217 | -
rxn03241_c0: (S)-3-Hydroxytetradecanoyl-CoA hydro-lyase | (S)-3-Hydroxytetradecanoyl-CoA <-> H2O + (2E)-Tetradecenoyl-CoA | cytosol_0 | 4.2.1.17, 4.2.1.74 | Vibrionaceae_NWS_MAG_00017__testmultiplegenomes.RAST.CDS.2009 or Vibrionaceae_NWS_MAG_00017__testmultiplegenomes.RAST.CDS.2508 | -
rxn06510_c0: Lauroyl-CoA:acetyl-CoA C-acyltransferase | Acetyl-CoA + Lauroyl-CoA <-> CoA + 3-Oxotetradecanoyl-CoA | cytosol_0 | 2.3.1.16 | Vibrionaceae_NWS_MAG_00017__testmultiplegenomes.RAST.CDS.2507 or Vibrionaceae_NWS_MAG_00017__testmultiplegenomes.RAST.CDS.2507 | -

Genes: Vibrionaceae_NWS_MAG_00017__testmultiplegenomes.RAST.CDS.2508, Vibrionaceae_NWS_MAG_00017__testmultiplegenomes.RAST.CDS.2009, Vibrionaceae_NWS_MAG_00017__testmultiplegenomes.RAST.CDS.2507, Vibrionaceae_NWS_MAG_00017__testmultiplegenomes.RAST.CDS.3217